One subsystem of Path2Models BMID000000142686, a genome-scale metabolic model of Chlamydia trachomatis L2b/Ams5: 27 reactions and 31 genes.
The model assigns no subsystems; reactions are grouped by the KEGG pathway of their KEGG reaction, so a group may be only a fragment of its pathway. Arrows are two-way because the pipeline did not curate directions.

1. D-glyceraldehyde-3-phosphate:NAD+ oxidoreductase (phosphorylating), EC 1.2.1.12, 1.2.1.13, 1.2.1.59
   H(+) + NADH(2-) + 3-phosphonato-D-glyceroyl phosphate(4-) ⇌ D-glyceraldehyde 3-phosphate + NAD(+) + phosphate  (intracellular)
   Genes: L2BAMS5_00532

2. D-glyceraldehyde-3-phosphate aldose-ketose-isomerase, EC 5.3.1.1
   glycerone phosphate ⇌ D-glyceraldehyde 3-phosphate  (intracellular)
   Genes: L2BAMS5_00338 or MetaCyc_GJU4_346_MONOMER

3. D-glyceraldehyde-3-phosphate:NADP+ oxidoreductase (phosphorylating), EC 1.2.1.13, 1.2.1.59
   H(+) + 3-phosphonato-D-glyceroyl phosphate(4-) + NADPH ⇌ NADP(+) + D-glyceraldehyde 3-phosphate + phosphate  (intracellular)
   Genes: L2BAMS5_00532 or MetaCyc_GJU4_536_MONOMER

4. D-fructose-1,6-bisphosphate D-glyceraldehyde-3-phosphate-lyase (glycerone-phosphate-forming), EC 4.1.2.13
   D-fructofuranose 1,6-bisphosphate(4-) ⇌ D-glyceraldehyde 3-phosphate + glycerone phosphate  (intracellular)
   Genes: MetaCyc_GJU4_226_MONOMER

5. D-glyceraldehyde 3-phosphate:NADP+ oxidoreductase, EC 1.2.1.9
   H2O + NADP(+) + D-glyceraldehyde 3-phosphate ⇌ 2 H(+) + 3-phospho-D-glycerate + NADPH  (intracellular)
   Genes: MetaCyc_GJU4_536_MONOMER

6. 2-Phospho-D-glycerate 2,3-phosphomutase, EC 5.4.2.1, 5.4.2.4
   3-phospho-D-glycerate ⇌ 2-phospho-D-glycerate  (intracellular)
   Genes: L2BAMS5_00763 or MetaCyc_GJU4_763_MONOMER

7. 2-phospho-D-glycerate hydro-lyase (phosphoenolpyruvate-forming), EC 4.2.1.11
   H2O + phosphoenolpyruvate ⇌ 2-phospho-D-glycerate  (intracellular)
   Genes: L2BAMS5_00615 or MetaCyc_GJU4_618_MONOMER

8. ATP:3-phospho-D-glycerate 1-phosphotransferase, EC 2.7.2.3
   3-phosphonato-D-glyceroyl phosphate(4-) + ADP ⇌ 3-phospho-D-glycerate + ATP  (intracellular)
   Genes: L2BAMS5_00733 or MetaCyc_GJU4_733_MONOMER

9. enzyme N6-(dihydrolipoyl)lysine:NAD+ oxidoreductase, EC 1.8.1.4
   H(+) + NADH(2-) + Enzyme N6-(lipoyl)lysine ⇌ dihydrolipoylprotein + NAD(+)  (intracellular)
   Genes: L2BAMS5_00585 or L2BAMS5_00056 or L2BAMS5_00057 or L2BAMS5_00415 or L2BAMS5_00352 or L2BAMS5_00251 or L2BAMS5_00252 or L2BAMS5_00253

10. acetyl-CoA:enzyme N6-(dihydrolipoyl)lysine S-acetyltransferase, EC 2.3.1.12
   dihydrolipoylprotein + acetyl-CoA(4-) ⇌ CoA + [Dihydrolipoyllysine-residue acetyltransferase] S-acetyldihydrolipoyllysine  (intracellular)
   Genes: L2BAMS5_00253 or L2BAMS5_00251 or L2BAMS5_00252 or L2BAMS5_00585

11. R03270, EC 1.2.4.1
   H(+) + [Dihydrolipoyllysine-residue acetyltransferase] S-acetyldihydrolipoyllysine + Thiamine diphosphate ⇌ 2-Hydroxyethyl-ThPP + Enzyme N6-(lipoyl)lysine  (intracellular)
   Genes: L2BAMS5_00251 or L2BAMS5_00252 or L2BAMS5_00253 or L2BAMS5_00585

12. pyruvate:thiamin diphosphate acetaldehydetransferase (decarboxylating), EC 1.2.4.1, 2.2.1.6, 4.1.1.1
   H(+) + H(+) + pyruvate + Thiamine diphosphate ⇌ CO(2) + 2-Hydroxyethyl-ThPP  (intracellular)
   Genes: L2BAMS5_00251 or L2BAMS5_00252 or L2BAMS5_00253 or L2BAMS5_00585 or MetaCyc_GJU4_259_MONOMER or MetaCyc_GJU4_260_MONOMER or MetaCyc_GJU4_261_MONOMER

13. GTP:oxaloacetate carboxy-lyase (adding GTP;phosphoenolpyruvate-forming), EC 4.1.1.32
   H(+) + oxaloacetate + GTP ⇌ CO(2) + GDP(2-) + phosphoenolpyruvate  (intracellular)
   Genes: L2BAMS5_00751 or MetaCyc_GJU4_751_MONOMER

14. ITP:oxaloacetate carboxy-lyase (adding ITP; phosphoenolpyruvate-forming), EC 4.1.1.32, 4.1.1.49
   H(+) + CO(2) + phosphoenolpyruvate + IDP ⇌ ITP(3-) + oxaloacetate  (intracellular)
   Genes: L2BAMS5_00751

15. ATP:oxaloacetate carboxy-lyase (transphosphorylating;phosphoenolpyruvate-forming), EC 4.1.1.49
   CO(2) + ADP + phosphoenolpyruvate ⇌ ATP + oxaloacetate  (intracellular)
   Genes: L2BAMS5_00751 or MetaCyc_GJU4_751_MONOMER

16. pyruvate:ferredoxin 2-oxidoreductase (CoA-acetylating), EC 1.2.7.-, 1.2.7.1
   H(+) + CO(2) + reduced ferredoxin + acetyl-CoA(4-) ⇌ CoA + oxidized ferredoxin + pyruvate  (intracellular)
   Genes: L2BAMS5_00251 or L2BAMS5_00252 or L2BAMS5_00253 or L2BAMS5_00585

17. ATP:pyruvate 2-O-phosphotransferase, EC 2.7.1.40
   pyruvate + ATP ⇌ H(+) + ADP + phosphoenolpyruvate  (intracellular)
   Genes: L2BAMS5_00343 or L2BAMS5_00526 or MetaCyc_GJU4_351_MONOMER

18. (S)-Lactate:NAD+ oxidoreductase, EC 1.1.1.27
   H(+) + NADH(2-) + pyruvate ⇌ (S)-lactate + NAD(+)  (intracellular)

19. ATP:D-fructose-6-phosphate 1-phosphotransferase, EC 2.7.1.11
   H(+) + D-fructofuranose 1,6-bisphosphate(4-) + ADP ⇌ ATP + beta-D-fructofuranose 6-phosphate(2-)  (intracellular)
   Genes: L2BAMS5_00207

20. alpha-D-Glucose 6-phosphate ketol-isomerase, EC 5.3.1.9
   beta-D-fructofuranose 6-phosphate(2-) ⇌ alpha-D-glucose 6-phosphate(2-)  (intracellular)
   Genes: L2BAMS5_00392 or MetaCyc_GJU4_399_MONOMER

21. alpha-D-Glucose 6-phosphate ketol-isomerase, EC 5.1.3.15, 5.3.1.9
   alpha-D-glucose 6-phosphate(2-) ⇌ beta-D-glucose 6-phosphate(2-)  (intracellular)
   Genes: L2BAMS5_00392

22. D-glucose-6-phosphate aldose-ketose-isomerase, EC 5.3.1.9
   beta-D-fructofuranose 6-phosphate(2-) ⇌ beta-D-glucose 6-phosphate(2-)  (intracellular)
   Genes: L2BAMS5_00392 or MetaCyc_GJU4_399_MONOMER

23. ATP:beta-D-glucose 6-phosphotransferase, EC 2.7.1.1, 2.7.1.2
   H(+) + beta-D-glucose 6-phosphate(2-) + ADP ⇌ beta-D-glucose + ATP  (intracellular)

24. D-glucose 1-epimerase, EC 5.1.3.3
   beta-D-glucose ⇌ alpha-D-glucose  (intracellular)

25. alpha-D-Glucose 1-phosphate 1,6-phosphomutase, EC 5.4.2.10, 5.4.2.2, 5.4.2.5, 5.4.2.6, 5.4.2.8
   alpha-D-glucose 6-phosphate(2-) ⇌ alpha-D-glucose 1-phosphate(2-)  (intracellular)
   Genes: MetaCyc_GJU4_309_MONOMER

26. D-Fructose-1,6-bisphosphate 1-phosphohydrolase, EC 3.1.3.11
   H2O + D-fructofuranose 1,6-bisphosphate(4-) ⇌ beta-D-fructofuranose 6-phosphate(2-) + phosphate  (intracellular)
   Genes: L2BAMS5_00207

27. ADP:D-fructose-6-phosphate 1-phosphotransferase, EC 2.7.1.146
   H(+) + AMP + D-fructofuranose 1,6-bisphosphate(4-) ⇌ ADP + beta-D-fructofuranose 6-phosphate(2-)  (intracellular)
   Genes: L2BAMS5_00207

Subsystem: Glycolysis / Gluconeogenesis